One subsystem of Path2Models BMID000000140506, a genome-scale metabolic model of Nakamurella multipartita (strain ATCC 700099 / DSM 44233 / JCM 9543 / Y-104): 33 reactions and 97 genes.
The model assigns no subsystems; reactions are grouped by the KEGG pathway of their KEGG reaction, so a group may be only a fragment of its pathway. Arrows are two-way because the pipeline did not curate directions.

1. Succinate:CoA ligase (ADP-forming), EC 6.2.1.4, 6.2.1.5
   ADP + phosphate + succinyl-CoA(5-) <-> CoA + succinate(2-) + ATP  (intracellular)
   Genes: Namu_1265 or Namu_1266

2. Succinate:(acceptor) oxidoreductase, EC 1.3.5.1, 1.3.99.1
   H(+) + succinate(2-) + FAD <-> H(+) + FADH2 + fumarate(2-)  (intracellular)
   Genes: Namu_1308 or Namu_1309 or Namu_1310 or Namu_1311 or Namu_4026 or Namu_4027

3. (S)-malate hydro-lyase (fumarate-forming), EC 4.2.1.2
   H2O + fumarate(2-) <-> (S)-malate  (intracellular)
   Genes: Namu_4397 or MetaCyc_GHQL_4431_MONOMER

4. (S)-malate:NAD+ oxidoreductase, EC 1.1.1.299, 1.1.1.37, 1.1.1.38
   H(+) + NADH(2-) + oxaloacetate <-> NAD(+) + (S)-malate  (intracellular)
   Genes: Namu_2256 or Namu_2341

5. succinyl-CoA:malate CoA-transferase, EC 2.8.3.-
   succinyl-CoA(5-) + (S)-malate <-> (S)-malyl-CoA + succinate(2-)  (intracellular)
   Genes: Namu_1265 or Namu_1266

6. 5-methyltetrahydrofolate:NAD+ oxidoreductase, EC 1.5.1.20
   H(+) + NADH(2-) + (6R)-5,10-methylenetetrahydrofolate <-> 5-methyltetrahydrofolate(2-) + NAD(+)  (intracellular)
   Genes: Namu_3198 or MetaCyc_GHQL_3227_MONOMER

7. (S)-3-Hydroxybutanoyl-CoA:NAD+ oxidoreductase, EC 1.1.1.157, 1.1.1.211, 1.1.1.35
   H(+) + NADH(2-) + acetoacetyl-CoA(4-) <-> (S)-3-hydroxybutanoyl-CoA(4-) + NAD(+)  (intracellular)
   Genes: Namu_0872 or Namu_2482

8. (S)-3-Hydroxybutanoyl-CoA hydro-lyase, EC 4.2.1.-, 4.2.1.116, 4.2.1.17, 4.2.1.55
   H2O + crotonoyl-CoA(4-) <-> (S)-3-hydroxybutanoyl-CoA(4-)  (intracellular)
   Genes: Namu_0803 or MetaCyc_GHQL_818_MONOMER or MetaCyc_GHQL_888_MONOMER or MetaCyc_GHQL_894_MONOMER or MetaCyc_GHQL_2180_MONOMER or MetaCyc_GHQL_2321_MONOMER or MetaCyc_GHQL_2515_MONOMER or MetaCyc_GHQL_4912_MONOMER

9. isocitrate hydro-lyase (cis-aconitate-forming), EC 4.2.1.3
   H2O + cis-aconitate(3-) <-> isocitrate(3-)  (intracellular)
   Genes: Namu_2293 or Namu_3640

10. Isocitrate:NADP+ oxidoreductase (decarboxylating), EC 1.1.1.42
   CO(2) + 2-oxoglutarate + NADPH <-> NADP(+) + isocitrate(3-)  (intracellular)
   Genes: Namu_1281

11. 3-oxopropanoate:NADP+ oxidoreductase (CoA-malonylating), EC 1.2.1.-, 1.2.1.18, 1.2.1.75
   H(+) + malonyl-CoA(5-) + NADPH <-> CoA + 3-oxopropanoate + NADP(+)  (intracellular)
   Genes: Namu_4538

12. 5,10-methylenetetrahydrofolate:NADP+ oxidoreductase, EC 1.5.1.5
   (6R)-5,10-methylenetetrahydrofolate + NADP(+) <-> (6R)-5,10-methenyltetrahydrofolate + NADPH  (intracellular)
   Genes: Namu_1278 or MetaCyc_GHQL_1296_MONOMER

13. 5,10-Methenyltetrahydrofolate 5-hydrolase (decyclizing), EC 3.5.4.9, 6.3.4.3
   H2O + (6R)-5,10-methenyltetrahydrofolate <-> H(+) + 10-formyltetrahydrofolate(2-)  (intracellular)
   Genes: Namu_1278 or MetaCyc_GHQL_1296_MONOMER

14. Formate:tetrahydrofolate ligase (ADP-forming), EC 3.5.4.9, 6.3.4.3
   ATP + formate + (6S)-5,6,7,8-tetrahydrofolate <-> 10-formyltetrahydrofolate(2-) + ADP + phosphate  (intracellular)
   Genes: Namu_1271 or Namu_1272 or MetaCyc_GHQL_1296_MONOMER

15. formate:NADP+ oxidoreductase, EC 1.2.1.2, 1.2.1.43
   formate + NADP(+) <-> CO(2) + NADPH  (intracellular)
   Genes: Namu_5276 or Namu_5277 or MetaCyc_GHQL_5316_MONOMER

16. 2-oxoglutarate:ferredoxin oxidoreductase (decarboxylating), EC 1.2.7.3
   2 H(+) + CO(2) + 2 reduced ferredoxin + succinyl-CoA(5-) <-> CoA + 2 oxidized ferredoxin + 2-oxoglutarate  (intracellular)
   Genes: Namu_5377 or Namu_5378 or Namu_0113 or Namu_1360 or Namu_1864 or Namu_1865 or Namu_4108

17. carbon-monoxide,water:ferredoxin oxidoreductase, EC 1.2.7.4
   CO(2) + reduced ferredoxin <-> oxidized ferredoxin + H2O + carbon monoxide(1+)  (intracellular)
   Genes: Namu_4146 or Namu_4148 or Namu_5284 or Namu_5285 or Namu_5287 or Namu_5356 or Namu_5357

18. pyruvate:ferredoxin 2-oxidoreductase (CoA-acetylating), EC 1.2.7.-, 1.2.7.1
   H(+) + CO(2) + reduced ferredoxin + acetyl-CoA(4-) <-> CoA + oxidized ferredoxin + pyruvate  (intracellular)
   Genes: Namu_0113 or Namu_1087 or Namu_1088 or Namu_1089 or Namu_1360 or Namu_1865 or Namu_2054 or Namu_2115 or Namu_3208 or Namu_3320 or Namu_3433 or Namu_3434 or Namu_4108 or Namu_4110 or Namu_5309 or Namu_5310 or Namu_5311

19. Pyruvate:carbon-dioxide ligase (ADP-forming), EC 6.4.1.1
   pyruvate + ATP + bicarbonate <-> H(+) + oxaloacetate + ADP + phosphate  (intracellular)
   Genes: Namu_1877 or MetaCyc_GHQL_1904_MONOMER

20. phosphate:oxaloacetate carboxy-lyase (adding phosphate;phosphoenolpyruvate-forming), EC 4.1.1.31
   H(+) + oxaloacetate + phosphate <-> CO(2) + H2O + phosphoenolpyruvate  (intracellular)
   Genes: Namu_4447 or Namu_5314

21. ATP:pyruvate,phosphate phosphotransferase, EC 2.7.9.1
   pyruvate + ATP + phosphate <-> H(+) + diphosphate(3-) + AMP + phosphoenolpyruvate  (intracellular)
   Genes: Namu_2357 or Namu_4080 or MetaCyc_GHQL_4111_MONOMER

22. ATP:pyruvate,water phosphotransferase, EC 2.7.9.2
   H2O + pyruvate + ATP <-> 2 H(+) + AMP + phosphoenolpyruvate + phosphate  (intracellular)
   Genes: Namu_0620 or Namu_1713 or Namu_1766 or Namu_3070 or MetaCyc_GHQL_627_MONOMER

23. Acetate:CoA ligase (AMP-forming), EC 6.2.1.1
   diphosphate(3-) + AMP + acetyl-CoA(4-) <-> CoA + acetate + ATP  (intracellular)
   Genes: Namu_0701 or Namu_0726 or MetaCyc_GHQL_736_MONOMER

24. ATP:acetate phosphotransferase, EC 2.7.2.1, 2.7.2.15
   acetyl phosphate(2-) + ADP <-> acetate + ATP  (intracellular)
   Genes: Namu_0580 or MetaCyc_GHQL_587_MONOMER

25. acetyl-CoA:oxaloacetate C-acetyltransferase [(pro-S)-carboxymethyl-forming, ADP-phosphorylating], EC 2.3.3.8, 4.1.3.6
   CoA + citrate + ATP <-> acetyl-CoA(4-) + oxaloacetate + ADP + phosphate  (intracellular)
   Genes: Namu_0045 or Namu_4703 or Namu_4708 or Namu_1039

26. Acetyl-CoA:acetyl-CoA C-acetyltransferase, EC 2.3.1.16, 2.3.1.9
   CoA + acetoacetyl-CoA(4-) <-> 2 acetyl-CoA(4-)  (intracellular)
   Genes: Namu_2198 or Namu_4654

27. acetyl-CoA:phosphate acetyltransferase, EC 2.3.1.8
   CoA + acetyl phosphate(2-) <-> acetyl-CoA(4-) + phosphate  (intracellular)
   Genes: Namu_0579 or MetaCyc_GHQL_586_MONOMER

28. Acetyl-CoA:carbon-dioxide ligase (ADP-forming), EC 6.4.1.2
   H(+) + malonyl-CoA(5-) + ADP + phosphate <-> acetyl-CoA(4-) + ATP + bicarbonate  (intracellular)
   Genes: Namu_4804 or Namu_4233

29. Propanoyl-CoA:carbon-dioxide ligase (ADP-forming), EC 6.4.1.3
   H(+) + (S)-methylmalonyl-CoA(5-) + ADP + phosphate <-> ATP + bicarbonate + propionyl-CoA(4-)  (intracellular)
   Genes: Namu_4230

30. citrate hydro-lyase (cis-aconitate-forming), EC 4.2.1.3, 4.2.1.4
   H2O + cis-aconitate(3-) <-> citrate  (intracellular)
   Genes: Namu_2293 or Namu_3640 or MetaCyc_GHQL_2323_MONOMER or MetaCyc_GHQL_3669_MONOMER

31. (R)-Methylmalonyl-CoA CoA-carbonylmutase, EC 5.4.99.2
   succinyl-CoA(5-) <-> (R)-methylmalonyl-CoA(5-)  (intracellular)
   Genes: Namu_1263 or Namu_3099 or Namu_5166 or Namu_5167

32. Methylmalonyl-CoA epimerase, EC 5.1.99.1
   (R)-methylmalonyl-CoA(5-) <-> (S)-methylmalonyl-CoA(5-)  (intracellular)
   Genes: Namu_3104

33. 3-Hydroxypropionyl-CoA hydro-lyase, EC 4.2.1.116, 4.2.1.17
   H2O + acryloyl-CoA(4-) <-> 3-hydroxypropanoyl-CoA(4-)  (intracellular)
   Genes: Namu_0803

Genes: Namu_0701, Namu_0726, MetaCyc_GHQL_736_MONOMER, Namu_5377, Namu_5378, Namu_0113, Namu_1360, Namu_1864, Namu_1865, Namu_4108, Namu_1265, Namu_1266, Namu_4397, MetaCyc_GHQL_4431_MONOMER, Namu_2293, Namu_3640, MetaCyc_GHQL_2323_MONOMER, MetaCyc_GHQL_3669_MONOMER, Namu_2256, Namu_2341, Namu_1877, MetaCyc_GHQL_1904_MONOMER, Namu_0803, MetaCyc_GHQL_818_MONOMER, MetaCyc_GHQL_888_MONOMER, MetaCyc_GHQL_894_MONOMER, MetaCyc_GHQL_2180_MONOMER, MetaCyc_GHQL_2321_MONOMER, MetaCyc_GHQL_2515_MONOMER, MetaCyc_GHQL_4912_MONOMER, Namu_2198, Namu_4654, Namu_1263, Namu_3099, Namu_5166, Namu_5167, Namu_3104, Namu_4230, Namu_0579, MetaCyc_GHQL_586_MONOMER, Namu_0580, MetaCyc_GHQL_587_MONOMER, Namu_1281, Namu_4447, Namu_5314, Namu_2357, Namu_4080, MetaCyc_GHQL_4111_MONOMER, Namu_0620, Namu_1713, Namu_1766, Namu_3070, MetaCyc_GHQL_627_MONOMER, Namu_4804, Namu_4233, Namu_4538, Namu_1308, Namu_1309, Namu_1310, Namu_1311, Namu_4026, Namu_4027, Namu_3198, MetaCyc_GHQL_3227_MONOMER, Namu_1278, MetaCyc_GHQL_1296_MONOMER, Namu_4146, Namu_4148, Namu_5284, Namu_5285, Namu_5287, Namu_5356, Namu_5357, Namu_0872, Namu_2482, Namu_1271, Namu_1272, Namu_1087, Namu_1088, Namu_1089, Namu_2054, Namu_2115, Namu_3208, Namu_3320, Namu_3433, Namu_3434, Namu_4110, Namu_5309, Namu_5310, Namu_5311, Namu_0045, Namu_4703, Namu_4708, Namu_1039, Namu_5276, Namu_5277, MetaCyc_GHQL_5316_MONOMER

Subsystem: Carbon fixation pathways in prokaryotes